One subsystem of Lactobacillus plantarum subsp. plantarum P-8 (Tjmoutinho/Lactobacillus), a genome-scale metabolic model of Lactiplantibacillus plantarum subsp. plantarum: 8 reactions and 9 genes.
The model file names no subsystems; reactions are grouped by the subsystem or pathway that their identifiers have in BiGG, VMH, KEGG or MetaCyc, so a group may be only a fragment of its pathway.

1. Nicotinamide amidohydrolase, EC 3.5.1.19, 3.5.1.4
   H2O + Nicotinamide → NH3 + Niacin  (cytosol)
   Genes: 767468__SBML_DOT0SBML_DOT__peg_._2146

2. Nicotinate D-ribonucleotide:diphosphate phosphoribosyltransferase, EC 2.4.2.11
   PPi + Nicotinate ribonucleotide ⇌ PRPP + Niacin  (cytosol)
   Genes: 767468__SBML_DOT0SBML_DOT__peg_._2270 or 767468__SBML_DOT0SBML_DOT__peg_._452

3. Nicotinate-nucleotide:pyrophosphate phosphoribosyltransferase (carboxylating), EC 2.4.2.19
   H+ + PRPP + Quinolinate → CO2 + PPi + Nicotinate ribonucleotide  (cytosol)
   Genes: 767468__SBML_DOT0SBML_DOT__peg_._898

4. ATP:nicotinamide-nucleotide adenylyltransferase, EC 2.7.7.1, 2.7.7.18
   ATP + Nicotinate ribonucleotide ⇌ PPi + Deamido-NAD  (cytosol)
   Genes: 767468__SBML_DOT0SBML_DOT__peg_._1157 or 767468__SBML_DOT0SBML_DOT__peg_._1157

5. deamido-NAD+:ammonia ligase (AMP-forming), EC 6.3.1.5, 6.3.5.1
   ATP + NH3 + Deamido-NAD → NAD + PPi + AMP + 2 H+  (cytosol)
   Genes: 767468__SBML_DOT0SBML_DOT__peg_._453

6. ATP:N-ribosylnicotinamide 5'-phosphotransferase, EC 2.7.1.22
   ATP + N-Ribosylnicotinamide ⇌ ADP + H+ + Nicotinamide ribonucleotide  (cytosol)
   Genes: 767468__SBML_DOT0SBML_DOT__peg_._1590 or 767468__SBML_DOT0SBML_DOT__peg_._643

7. ATP:nicotinamide-nucleotide adenylyltransferase, EC 2.7.7.1, 2.7.7.18
   ATP + Nicotinamide ribonucleotide ⇌ NAD + PPi  (cytosol)
   Genes: 767468__SBML_DOT0SBML_DOT__peg_._1157

8. ATP:NAD+ 2'-phosphotransferase, EC 2.7.1.23
   ATP + NAD ⇌ NADP + ADP + H+  (cytosol)
   Genes: 767468__SBML_DOT0SBML_DOT__peg_._1815

Subsystem: Nicotinate and nicotinamide metabolism